Cysteine and methionine metabolism - Enterobacteriaceae bacterium bta3-1
KEGG pathway ebb00270
Organism: Enterobacteriaceae bacterium bta3-1 (Prokaryotes > Bacteria > Enterobacteria > unclassified Enterobacteriaceae)
Genes are placed on KEGG's reference pathway by orthology. The organism may not use every step.
Only part of this genome's gene assignments is listed here.
Class: Metabolism > Amino acid metabolism

Methionine biosynthesis, aspartate => homoserine => methionine (module M00017, complete in this genome)
(1) L-Aspartate => 4-Phospho-L-aspartate. ATP + L-Aspartate <=> ADP + 4-Phospho-L-aspartate (R00480, EC 2.7.2.4). Catalysed by aspartate kinase: F652_3694; bifunctional aspartokinase / homoserine dehydrogenase 1: F652_2689; bifunctional aspartokinase / homoserine dehydrogenase 2: F652_3287.
(2) 4-Phospho-L-aspartate => L-Aspartate 4-semialdehyde. L-Aspartate 4-semialdehyde + Orthophosphate + NADP+ <=> 4-Phospho-L-aspartate + NADPH + H+ (R02291, EC 1.2.1.11). Catalysed by aspartate-semialdehyde dehydrogenase: F652_3126.
(3) L-Aspartate 4-semialdehyde <=> L-Homoserine. L-Homoserine + NAD+ <=> L-Aspartate 4-semialdehyde + NADH + H+ (R01773, EC 1.1.1.3). Catalysed by bifunctional aspartokinase / homoserine dehydrogenase 1: F652_2689; bifunctional aspartokinase / homoserine dehydrogenase 2: F652_3287. Alternatively: L-Homoserine + NADP+ <=> L-Aspartate 4-semialdehyde + NADPH + H+ (R01775, EC 1.1.1.3). Catalysed by bifunctional aspartokinase / homoserine dehydrogenase 1: F652_2689; bifunctional aspartokinase / homoserine dehydrogenase 2: F652_3287.
(4) L-Homoserine <=> O-Succinyl-L-homoserine. Succinyl-CoA + L-Homoserine <=> CoA + O-Succinyl-L-homoserine (R01777, EC 2.3.1.46). Catalysed by homoserine O-succinyltransferase/O-acetyltransferase: F652_2992.
(5) O-Succinyl-L-homoserine => L-Cystathionine. O-Succinyl-L-homoserine + L-Cysteine <=> L-Cystathionine + Succinate (R03260, EC 2.5.1.48). Catalysed by cystathionine gamma-synthase: F652_3286.
(6) From the product of step 3: L-Homoserine => O-Phospho-L-homoserine. ATP + L-Homoserine <=> ADP + O-Phospho-L-homoserine (R01771, EC 2.7.1.39). Catalysed by homoserine kinase: F652_2688.
(7) O-Phospho-L-homoserine => L-Cystathionine. Reaction R13363.
(8) L-Cystathionine => L-Homocysteine. L-Cystathionine + H2O <=> L-Homocysteine + Ammonia + Pyruvate (R01286, EC 4.4.1.13). Catalysed by cysteine-S-conjugate beta-lyase: F652_1013, F652_81.
(9) L-Homocysteine => L-Methionine. 5-Methyltetrahydrofolate + L-Homocysteine <=> Tetrahydrofolate + L-Methionine (R00946, EC 2.1.1.13). Catalysed by 5-methyltetrahydrofolate--homocysteine methyltransferase: F652_3692. Alternatively: 5-Methyltetrahydropteroyltri-L-glutamate + L-Homocysteine <=> Tetrahydropteroyltri-L-glutamate + L-Methionine (R04405, EC 2.1.1.14). Catalysed by 5-methyltetrahydropteroyltriglutamate--homocysteine methyltransferase: F652_3602.

Cysteine biosynthesis, methionine => cysteine (module M00609, partly present)
(1) L-Methionine => S-Adenosyl-L-methionine. Orthophosphate + Diphosphate + S-Adenosyl-L-methionine <=> ATP + L-Methionine + H2O (R00177, EC 2.5.1.6). Catalysed by S-adenosylmethionine synthetase: F652_4102.
(2) S-Adenosyl-L-methionine => S-Adenosyl-L-homocysteine. Reaction R10404.
(3) S-Adenosyl-L-homocysteine => S-Ribosyl-L-homocysteine. S-Adenosyl-L-homocysteine + H2O <=> S-Ribosyl-L-homocysteine + Adenine (R00194, EC 3.2.2.9). Catalysed by adenosylhomocysteine nucleosidase: F652_102.
(4) S-Ribosyl-L-homocysteine => L-Homocysteine. S-Ribosyl-L-homocysteine <=> (S)-4,5-Dihydroxypentane-2,3-dione + L-Homocysteine (R01291, EC 4.4.1.21). Catalysed by S-ribosylhomocysteine lyase: luxS (F652_4251).
(5) L-Homocysteine => L-Cystathionine. Reaction R10305.
(6) L-Cystathionine <=> L-Cysteine. Reaction R01001.

Further reactions
  5'-Methylthioadenosine => 5-Methylthio-D-ribose. 5'-Methylthioadenosine + H2O <=> Adenine + 5-Methylthio-D-ribose (R01401, EC 3.2.2.9). Catalysed by adenosylhomocysteine nucleosidase: F652_102.
  5'-Methylthioadenosine => S-Methyl-5-thio-D-ribose 1-phosphate. 5'-Methylthioadenosine + Orthophosphate <=> Adenine + S-Methyl-5-thio-D-ribose 1-phosphate (R01402, EC 2.4.2.28). Catalysed by purine-nucleoside/S-methyl-5'-thioadenosine phosphorylase / adenosine deaminase: F652_4271.
  4-Methylthio-2-oxobutanoic acid => L-Methionine. 4-Methylthio-2-oxobutanoic acid + L-Glutamate <=> L-Methionine + 2-Oxoglutarate (R07396, EC 2.6.1.57). Catalysed by aromatic-amino-acid transaminase: F652_2985.
  S-Adenosyl-L-methionine => S-Adenosyl-L-homocysteine. S-Adenosyl-L-methionine + DNA cytosine <=> S-Adenosyl-L-homocysteine + 5-Methylcytosine in DNA (R04858, EC 2.1.1.37). Catalysed by DNA (cytosine-5)-methyltransferase 1: F652_182, F652_2855.
  L-Serine <=> O-Acetyl-L-serine. L-Serine + Acetyl-CoA <=> O-Acetyl-L-serine + CoA (R00586, EC 2.3.1.30). Catalysed by serine O-acetyltransferase: F652_3491.
  L-Methionine => Methanethiol. L-Methionine + H2O <=> Methanethiol + Ammonia + 2-Oxobutanoate (R00654, EC 4.4.1.11). Catalysed by methionine-gamma-lyase: F652_277.
  S-Adenosyl-L-methionine => N-Acyl-L-homoserine lactone + 5'-Methylthioadenosine. Acyl-[acyl-carrier protein] + S-Adenosyl-L-methionine <=> Acyl-carrier protein + 5'-Methylthioadenosine + N-Acyl-L-homoserine lactone (R08940, EC 2.3.1.184). Catalysed by acyl homoserine lactone synthase: F652_758.
  L-Homoserine => O-Acetyl-L-homoserine. Acetyl-CoA + L-Homoserine <=> CoA + O-Acetyl-L-homoserine (R01776, EC 2.3.1.31). Catalysed by homoserine O-succinyltransferase/O-acetyltransferase: F652_2992.
  O-Acetyl-L-homoserine => L-Homocysteine. O-Acetyl-L-homoserine + Thiosulfate + Thioredoxin + H+ <=> L-Homocysteine + Sulfite + Thioredoxin disulfide + Acetate (R02026). Catalysed by cystathionine gamma-synthase: F652_3286.
  O-Acetyl-L-homoserine => L-Cystathionine. O-Acetyl-L-homoserine + L-Cysteine <=> L-Cystathionine + Acetate (R03217, EC 2.5.1.48). Catalysed by cystathionine gamma-synthase: F652_3286.
  O-Succinyl-L-homoserine => 2-Oxobutanoate. O-Succinyl-L-homoserine + H2O <=> 2-Oxobutanoate + Succinate + Ammonia (R00999, EC 2.5.1.48). Catalysed by cystathionine gamma-synthase: F652_3286.
  2-Oxobutanoate <=> (S)-2-Aminobutanoate. (S)-2-Aminobutanoate + 2-Oxoglutarate <=> 2-Oxobutanoate + L-Glutamate (R10991, EC 2.6.1.42). Catalysed by branched-chain amino acid aminotransferase: F652_3538.
  (S)-2-Aminobutanoate => gamma-L-Glutamyl-L-2-aminobutyrate. ATP + L-Glutamate + (S)-2-Aminobutanoate <=> ADP + Orthophosphate + gamma-L-Glutamyl-L-2-aminobutyrate (R10993, EC 6.3.2.2). Catalysed by glutamate---cysteine ligase: F652_4250.
  O-Succinyl-L-homoserine => L-Homocysteine. O-Succinyl-L-homoserine + Hydrogen sulfide <=> L-Homocysteine + Succinate (R01288, EC 2.5.1.48). Catalysed by cystathionine gamma-synthase: F652_3286.
  L-Cysteine <=> Pyruvate. L-Cysteine + H2O <=> Hydrogen sulfide + Pyruvate + Ammonia (R00782, EC 4.4.1.13). Catalysed by cysteine-S-conjugate beta-lyase: F652_1013, F652_81.
  3-Sulfino-L-alanine => 3-Sulfinylpyruvate. 3-Sulfino-L-alanine + 2-Oxoglutarate <=> 3-Sulfinylpyruvate + L-Glutamate (R02619, EC 2.6.1.1). Catalysed by aspartate aminotransferase: F652_723.
  Mercaptopyruvate => Pyruvate. Mercaptopyruvate + Thioredoxin <=> Hydrogen sulfide + Pyruvate + Thioredoxin disulfide (R03105, EC 2.8.1.2). Catalysed by thiosulfate/3-mercaptopyruvate sulfurtransferase: F652_1513.
  L-Cysteine <=> Mercaptopyruvate. L-Cysteine + 2-Oxoglutarate <=> Mercaptopyruvate + Glutamate (R00896, EC 2.6.1.1). Catalysed by aspartate aminotransferase: F652_723.
  L-Cysteate <=> 3-Sulfopyruvate. L-Cysteate + 2-Oxoglutarate <=> 3-Sulfopyruvate + L-Glutamate (R02433, EC 2.6.1.1). Catalysed by aspartate aminotransferase: F652_723.
  L-Cysteine <=> D-Cysteine (R00903, EC 5.1.1.10). Catalysed by amino-acid racemase: F652_511.
  L-Cystine => Thiocysteine. L-Cystine + H2O <=> Pyruvate + Ammonia + Thiocysteine (R02408, EC 4.4.1.13). Catalysed by cysteine-S-conjugate beta-lyase: F652_1013, F652_81.
  L-Serine => Dehydroalanine. L-Serine <=> Dehydroalanine + H2O (R00590, EC 4.3.1.17). Catalysed by L-serine dehydratase: F652_1417.
  O-Phospho-L-serine <=> 3-Phosphonooxypyruvate. O-Phospho-L-serine + 2-Oxoglutarate <=> 3-Phosphonooxypyruvate + L-Glutamate (R04173, EC 2.6.1.52). Catalysed by phosphoserine aminotransferase: F652_695.
  3-Phosphonooxypyruvate <=> 3-Phospho-D-glycerate. 3-Phospho-D-glycerate + NAD+ <=> 3-Phosphonooxypyruvate + NADH + H+ (R01513, EC 1.1.1.95). Catalysed by D-3-phosphoglycerate dehydrogenase / 2-oxoglutarate reductase: F652_4137.
  O-Acetyl-L-serine => S-Sulfo-L-cysteine. O-Acetyl-L-serine + Thiosulfate <=> S-Sulfo-L-cysteine + Acetate (R03132, EC 2.5.1.144). Catalysed by S-sulfo-L-cysteine synthase (O-acetyl-L-serine-dependent): F652_483.
  L-Methionine S-oxide => L-Methionine. L-Methionine + Thioredoxin disulfide + H2O <=> L-Methionine S-oxide + Thioredoxin (R02025, EC 1.8.4.14). Catalysed by L-methionine (R)-S-oxide reductase: F652_1370.
  (2R)-3-Sulfolactate <=> 3-Sulfopyruvate. (2R)-3-Sulfolactate + NAD+ <=> 3-Sulfopyruvate + NADH + H+ (R07136, EC 1.1.1.37). Catalysed by malate dehydrogenase: F652_3905.

Modules complete in this genome
  Cysteine biosynthesis, serine => cysteine (M00021)
  Methionine biosynthesis, aspartate => homoserine => methionine (M00017)
